Teichoic acid biosynthesis - Klebsiella michiganensis RC10
KEGG pathway kmi00552
Organism: Klebsiella michiganensis RC10 (Prokaryotes > Bacteria > Enterobacteria > Klebsiella)
Derived from the reference map by orthology, which does not show that the pathway is active here.
Class: Metabolism > Glycan biosynthesis and metabolism

Teichoic acids (TAs) are a class of cell surface glycopolymers found in the cell wall of Gram-positive bacteria. They are anionic polymers consisting of glycerol phosphate (GroP) or ribitol phosphate (RboP) repeat units linked by phosphodiester bonds. There are two types of teichoic acids: wall teichoic acid (WTA), which is attached to peptidoglycan by a disaccharide linkage unit, and lipoteichoic acid (LTA), which is attached to the plasma membrane by the Glc-DAG anchor. The repat units of both WTA and LTA may further be modified by glycosyl residues and/or D-alanine esters, generating structural variations.

Reactions:
  di-trans,poly-cis-Undecaprenyl diphosphate => di-trans,poly-cis-Undecaprenyl phosphate. di-trans,poly-cis-Undecaprenyl diphosphate + H2O <=> di-trans,poly-cis-Undecaprenyl phosphate + Orthophosphate (R05627, EC 3.6.1.27). Catalysed by undecaprenyl-diphosphatase: VW41_02800; undecaprenyl-diphosphatase: VW41_15020.
  D-Alanine + (DAG)1 (Glc)2 (GlcNAc)1 (Gro)2 (*)1 (P)2 => (Ala)1 (DAG)1 (Glc)2 (GlcNAc)1 (Gro)2 (*)1 (P)2. ATP + D-Alanine + G13185 <=> AMP + Diphosphate + G13186 (R12812, EC 6.1.1.13). Catalysed by D-alanine--poly(phosphoribitol) ligase subunit 1: VW41_04275; membrane protein involved in D-alanine export: VW41_04280; D-alanine--poly(phosphoribitol) ligase subunit 2: VW41_04270.
  D-Alanine + (DAG)1 (Gal)2 (Glc)1 (Gro)2 (*)1 (P)2 => (Ala)1 (DAG)1 (Gal)2 (Glc)1 (Gro)2 (*)1 (P)2. ATP + D-Alanine + G13192 <=> AMP + Diphosphate + G13193 (R12904, EC 6.1.1.13). Catalysed by D-alanine--poly(phosphoribitol) ligase subunit 1: VW41_04275; membrane protein involved in D-alanine export: VW41_04280; D-alanine--poly(phosphoribitol) ligase subunit 2: VW41_04270.
  UDP-N-acetyl-D-glucosamine + di-trans,poly-cis-Undecaprenyl phosphate => N-Acetyl-alpha-D-glucosaminyl-diphospho-ditrans,octacis-undecaprenol. UDP-N-acetyl-D-glucosamine + di-trans,poly-cis-Undecaprenyl phosphate <=> N-Acetyl-alpha-D-glucosaminyl-diphospho-ditrans,octacis-undecaprenol + UMP (R12859, EC 2.7.8.33). Catalysed by UDP-GlcNAc:undecaprenyl-phosphate/decaprenyl-phosphate GlcNAc-1-phosphate transferase: VW41_17965.
  D-Alanine + alpha-Glycosylated WTA => (Ala)1 (Glc)1 (GlcNAc)1 (Gro)2 (ManNAc)1 (*)1 (P)2 (PP-Und)1. ATP + D-Alanine + alpha-Glycosylated WTA <=> AMP + Diphosphate + G13180 (R12863, EC 6.1.1.13). Catalysed by D-alanine--poly(phosphoribitol) ligase subunit 1: VW41_04275; membrane protein involved in D-alanine export: VW41_04280; D-alanine--poly(phosphoribitol) ligase subunit 2: VW41_04270.
  D-Alanine + beta-Glycosylated WTA => (Ala)1 (Glc)1 (GlcNAc)1 (Gro)1 (ManNAc)1 (Rib-ol)2 (*)1 (P)3 (PP-Und)1. ATP + D-Alanine + beta-Glycosylated WTA <=> AMP + Diphosphate + G13171 (R12867, EC 6.1.1.13). Catalysed by D-alanine--poly(phosphoribitol) ligase subunit 1: VW41_04275; membrane protein involved in D-alanine export: VW41_04280; D-alanine--poly(phosphoribitol) ligase subunit 2: VW41_04270.
  D-Alanine + alpha-O-GlcNAcylated WTA => (Ala)1 (GlcNAc)2 (Gro)2 (ManNAc)1 (Rib-ol)1 (*)1 (P)3 (PP-Und)1. ATP + D-Alanine + alpha-O-GlcNAcylated WTA <=> AMP + Diphosphate + G13175 (R12871, EC 6.1.1.13). Catalysed by D-alanine--poly(phosphoribitol) ligase subunit 1: VW41_04275; membrane protein involved in D-alanine export: VW41_04280; D-alanine--poly(phosphoribitol) ligase subunit 2: VW41_04270.
  D-Alanine + beta-O-GlcNAcylated WTA => (Ala)1 (GlcNAc)2 (Gro)2 (ManNAc)1 (Rib-ol)1 (*)1 (P)3 (PP-Und)1. ATP + D-Alanine + beta-O-GlcNAcylated WTA <=> AMP + Diphosphate + G13177 (R12873, EC 6.1.1.13). Catalysed by D-alanine--poly(phosphoribitol) ligase subunit 1: VW41_04275; membrane protein involved in D-alanine export: VW41_04280; D-alanine--poly(phosphoribitol) ligase subunit 2: VW41_04270.
  D-Alanine + (GlcNAc)2 (Gro)2 (ManNAc)1 (Rib-ol)1 (*)1 (P)3 (PP-Und)1 => (Ala)1 (GlcNAc)2 (Gro)2 (ManNAc)1 (Rib-ol)1 (*)1 (P)3 (PP-Und)1. ATP + D-Alanine + G13178 <=> AMP + Diphosphate + G13179 (R12875, EC 6.1.1.13). Catalysed by D-alanine--poly(phosphoribitol) ligase subunit 1: VW41_04275; membrane protein involved in D-alanine export: VW41_04280; D-alanine--poly(phosphoribitol) ligase subunit 2: VW41_04270.
